Path2Models BMID000000142562: Pentose and glucuronate interconversions
Organism: Mycoplasma genitalium M6282
2 reactions and 2 genes.
The model assigns no subsystems; reactions are grouped by the KEGG pathway of their KEGG reaction, so a group may be only a fragment of its pathway. Arrows are two-way because the pipeline did not curate directions.

1. D-Ribulose-5-phosphate 3-epimerase, EC 5.1.3.1
   D-xylulose 5-phosphate(2-) <-> D-ribulose 5-phosphate(2-)  (intracellular)
   Genes: CM3_00690

2. UTP:alpha-D-glucose-1-phosphate uridylyltransferase, EC 2.7.7.9
   H(+) + diphosphate(3-) + UDP-D-glucose(2-) <-> H(+) + UTP (3-) + alpha-D-glucose 1-phosphate(2-)  (intracellular)
   Genes: CM3_02785

Genes: CM3_00690, CM3_02785